AGORA2 Clostridium sp SY8519: genome-scale metabolic model of Clostridium sp SY8519 (version 2.01)
AGORA2 reconstructs the metabolism of human-associated microbes: drafts from KBase/ModelSEED refined with the DEMETER pipeline (Heinken et al. 2023, PMID 36658342).

The model has 1112 reactions, 1036 metabolites and 784 genes. Metabolites by compartment: cytosol 924, extracellular space 112.

Subsystems (reactions, genes):
- Glycerophospholipid metabolism: 149, 14
- Exchange/demand reaction: 135, 108
- Fatty acid synthesis: 120, 17
- Transport, extracellular: 111, 80
- Cell wall biosynthesis: 52, 22
- Nucleotide interconversion: 43, 37
- Vitamin B12 metabolism: 29, 24
- Folate metabolism: 29, 24
- Valine, leucine, and isoleucine metabolism: 27, 35
- Glycolysis/gluconeogenesis: 21, 24
- Peptide metabolism: 18, 2
- Pyruvate metabolism: 15, 27
- Arginine and proline metabolism: 15, 26
- Lysine metabolism: 14, 15
- Butanoate metabolism: 14, 18
- NAD metabolism: 14, 13
- Terpenoid backbone biosynthesis: 14, 10
- Methionine and cysteine metabolism: 13, 17
- Ubiquinone and other terpenoid-quinone biosynthesis: 13, 2
- Glycine, serine, alanine, and threonine metabolism: 13, 15
- Thiamine metabolism: 12, 20
- Pyrimidine synthesis: 12, 24
- CoA synthesis: 11, 9
- Purine synthesis: 11, 11
- Vitamin B2 metabolism: 11, 12
- Histidine metabolism: 11, 10
- Pyrimidine catabolism: 11, 8
- Phenylalanine metabolism: 11, 15
- Pentose phosphate pathway: 11, 11
- Tryptophan metabolism: 10, 19
- Alanine and aspartate metabolism: 9, 13
- Glyoxylate and dicarboxylate metabolism: 9, 12
- Citric acid cycle: 9, 19
- Purine catabolism: 8, 8
- Fatty acid oxidation: 8, 9
- Urea cycle: 8, 9
- Starch and sucrose metabolism: 7, 8
- Aminosugar metabolism: 7, 5
- Glutamate metabolism: 6, 18
- Vitamin B6 metabolism: 5, 7
- Biotin metabolism: 5, 5
- Tyrosine metabolism: 4, 7
- Propanoate metabolism: 4, 8
- Glutathione metabolism: 4, 4
- Fructose and mannose metabolism: 4, 5
- Heme synthesis: 4, 2
- Bile acid metabolism: 4, 1
- Sulfur metabolism: 3, 9
- Reactions with no subsystem: 3, 9
- Cholesterol metabolism: 3, 3
- Nucleotide salvage pathway: 3, 2
- Inositol phosphate metabolism: 2, 3
- Drug metabolism: 2, 2
- Nitrogen metabolism: 2, 2
- Nucleotide sugar metabolism: 2, 3
- Galactose metabolism: 2, 1
- tRNA Charging: 2, 2
- Pentose and glucuronate interconversions: 2, 2
- Unassigned: 2, 1
- Beta-alanine metabolism: 1, 1
- Tetrahydrobiopterin metabolism: 1, 1
- Miscellaneous: 1, 1
- Squalene and cholesterol synthesis: 1, 1
- Oxidative phosphorylation: 1, 1
- Selenoamino acid metabolism: 1, 1
- Naphthalene degradation: 1, 2
- Lipopolysaccharide biosynthesis: 1, 1
- ROS detoxification: 1, 2

Biomass reaction biomass205: 0.0079397 10-Formyltetrahydrofolate + 0.0079397 2-Demethylmenaquinone 8 + 0.0079397 5-Methyltetrahydrofolate + 0.0079397 acyl carrier protein + 0.0018061 Peptidoglycan polymer (n subunits) + 0.0079397 Adenosylcobalamin + 0.0018061 Anteisoheptadecanoyllipoteichoic acid (n=24), linked, unsubstituted + 0.0018061 Anteisoheptadecanoyllipoteichoic acid (n=24), linked, N-acetyl-D-glucosamine + 0.0018061 Anteisoheptadecanoyllipoteichoic acid (n=24), linked, D-alanine substituted + 0.0018061 Anteisoheptadecanoyllipoteichoic acid (n=24), linked, glucose substituted + 0.26756 L-alanine + 0.0079397 S-Adenosyl-L-methionine + 0.1934 L-arginine + 0.14833 L-asparagine + 0.14833 L-aspartate + 41.2914 ATP + 0.0079397 calcium(2+) + 0.0079397 Chloride + 0.0085871 cardiolipin (tetraoctadecanoyl, n-C18:0) + 0.0085871 cardiolipin (14-methyl-hexadecanoyl, anteiso-C17) + 0.0085871 cardiolipin (15-methyl-hexadecanoyl, iso-C17) + 0.0079397 Coenzyme A + 0.0079397 Co2+ + 0.026124 CTP + 0.0079397 Cu2+ + 0.056954 L-cysteine + 0.013437 dATP + 0.013437 dCTP + 0.013437 dGTP + DNA replication + 0.013437 dTTP + 0.0079397 Flavin adenine dinucleotide oxidized + 0.0079397 Fe2+ + 0.0079397 Fe3+ + 0.26101 L-glutamine + 0.26101 L-glutamate + 0.40933 Glycine + 0.0018061 glycerol teichoic acid (n=45), linked, unsubstituted + 0.0018061 glycerol teichoic acid (n=45), linked, D-ala substituted + 0.0018061 glycerol teichoic acid (n=45), linked, glucose substituted + 0.0079397 Reduced glutathione + 0.042403 GTP + 37.16 Water + 0.081948 L-histidine + 0.0018061 Isoheptadecanoyllipoteichoic acid (n=24), linked, unsubstituted + 0.0018061 Isoheptadecanoyllipoteichoic acid (n=24), linked, N-acetyl-D-glucosamine + 0.0018061 Isoheptadecanoyllipoteichoic acid (n=24), linked, D-alanine substituted + 0.0018061 Isoheptadecanoyllipoteichoic acid (n=24), linked, glucose substituted + 0.27043 L-isoleucine + 0.0079397 potassium + 0.34746 L-leucine + 0.3237 L-lysine + 0.1135 L-methionine + 0.0079397 magnesium + 0.0079397 Mn2+ + 0.0079397 Menaquinone 8 + 0.0079397 Nicotinamide adenine dinucleotide + 0.0079397 Nicotinamide adenine dinucleotide phosphate + 0.0085871 phosphatidylethanolamine (dioctadecanoyl, n-C18:0) + 0.0085871 Phosphatidylethanolamine (14-methyl-hexadecanoyl, anteiso-C17) + 0.0085871 Phosphatidylethanolamine (15-methyl-hexadecanoyl, iso-C17) + 0.0085871 Phosphatidylglycerol (dioctadecanoyl, n-C18:0) + 0.0085871 Phosphatidylglycerol (14-methyl-hexadecanoyl, anteiso-C17) + 0.0085871 Phosphatidylglycerol (15-methyl-hexadecanoyl, iso-C17) + 0.17619 L-phenylalanine + 0.0079397 Protoheme + 0.16103 L-proline + Protein biosynthesis + 0.0079397 Putrescine + 0.0079397 Pyridoxal 5-phosphate + 0.0079397 Ubiquinone-8 + 0.0079397 Riboflavin + RNA transcription + 0.21675 L-serine + 0.0079397 Siroheme + 0.0079397 sulfate + 0.0079397 Spermidine + 0.0018061 Stearoyllipoteichoic acid (n=24), linked, unsubstituted + 0.0018061 Stearoyllipoteichoic acid (n=24), linked, N-acetyl-D-glucosamine + 0.0018061 Stearoyllipoteichoic acid (n=24), linked, D-alanine substituted + 0.0018061 Stearoyllipoteichoic acid (n=24), linked, glucose substituted + 0.0018061 minor teichoic acid (acetylgalactosamine glucose phosphate, n=30) + 0.0079397 5,6,7,8-Tetrahydrofolate + 0.0079397 Thiamine diphosphate + 0.18684 L-threonine + 0.054496 L-tryptophan + 0.11104 L-tyrosine + 0.0018061 Undecaprenyl diphosphate + 0.001806 UDP-D-glucuronate + 0.028225 UTP + 0.30772 L-valine + 0.0079397 Zinc => 0.0072242 Peptidoglycan polymer (n-1 subunits) + 41.257 ADP + 0.0079397 apoprotein + Produced biomass + 0.0079397 Cobinamide + 0.0079397 5,6-Dimethylbenzimidazole + 41.257 proton + 41.2491 hydrogenphosphate + 0.18489 Diphosphate